A KEGG organism pathway
Organism: Pectobacterium carotovorum subsp. carotovorum PCC21 (Prokaryotes > Bacteria > Enterobacteria > Pectobacterium) (part 3 of 9)
The steps and any description are KEGG's general ones. This genome's genes are matched to them by orthology.

## Reaction sequence 16
Step 3: 5-Amino-6-(5'-phosphoribosylamino)uracil <=> 5-Amino-6-(5'-phospho-D-ribitylamino)uracil. 5-Amino-6-(5'-phospho-D-ribitylamino)uracil + NADP+ <=> 5-Amino-6-(5'-phosphoribosylamino)uracil + NADPH + H+ (R03458, EC 1.1.1.193). Catalysed by diaminohydroxyphosphoribosylaminopyrimidine deaminase / 5-amino-6-(5-phosphoribosylamino)uracil reductase: PCC21_010580.
Step 4: 5-Amino-6-(5'-phospho-D-ribitylamino)uracil <=> 5-Amino-6-(1-D-ribitylamino)uracil. 5-Amino-6-(5'-phospho-D-ribitylamino)uracil + H2O <=> 5-Amino-6-(1-D-ribitylamino)uracil + Orthophosphate (R07280, EC 3.1.3.104). Catalysed by FMN hydrolase / 5-amino-6-(5-phospho-D-ribitylamino)uracil phosphatase: PCC21_039580.
Step 5: New starting compound: D-Ribulose 5-phosphate <=> L-3,4-Dihydroxybutan-2-one 4-phosphate. D-Ribulose 5-phosphate <=> L-3,4-Dihydroxybutan-2-one 4-phosphate + Formate (R07281, EC 4.1.99.12). Catalysed by 3,4-dihydroxy 2-butanone 4-phosphate synthase: PCC21_008040.
Step 6: 5-Amino-6-(1-D-ribitylamino)uracil + L-3,4-Dihydroxybutan-2-one 4-phosphate <=> 6,7-Dimethyl-8-(D-ribityl)lumazine. 5-Amino-6-(1-D-ribitylamino)uracil + L-3,4-Dihydroxybutan-2-one 4-phosphate <=> 6,7-Dimethyl-8-(D-ribityl)lumazine + 2 H2O + Orthophosphate (R04457, EC 2.5.1.78). Catalysed by 6,7-dimethyl-8-ribityllumazine synthase: PCC21_010590.
Step 7: 6,7-Dimethyl-8-(D-ribityl)lumazine <=> Riboflavin. 2 6,7-Dimethyl-8-(D-ribityl)lumazine <=> Riboflavin + 5-Amino-6-(1-D-ribitylamino)uracil (R00066, EC 2.5.1.9). Catalysed by riboflavin synthase: PCC21_024970.
Step 8: Riboflavin <=> FMN. ATP + Riboflavin <=> ADP + FMN (R00549, EC 2.7.1.26). Catalysed by riboflavin kinase / FMN adenylyltransferase: PCC21_036500.
Step 9: FMN <=> FAD. ATP + FMN <=> Diphosphate + FAD (R00161, EC 2.7.7.2). Catalysed by riboflavin kinase / FMN adenylyltransferase: PCC21_036500.

## Reaction sequence 17
Step 1: Chorismate <=> Isochorismate (R01717, EC 5.4.4.2). Catalysed by isochorismate synthase: PCC21_004930; menaquinone-specific isochorismate synthase: PCC21_011410.
Step 2: Isochorismate <=> 2-Succinyl-5-enolpyruvyl-6-hydroxy-3-cyclohexene-1-carboxylate. Isochorismate + 2-Oxoglutarate <=> 2-Succinyl-5-enolpyruvyl-6-hydroxy-3-cyclohexene-1-carboxylate + CO2 (R08165, EC 2.2.1.9). Catalysed by 2-succinyl-5-enolpyruvyl-6-hydroxy-3-cyclohexene-1-carboxylate synthase: PCC21_011420.
Step 3: 2-Succinyl-5-enolpyruvyl-6-hydroxy-3-cyclohexene-1-carboxylate <=> (1R,6R)-6-Hydroxy-2-succinylcyclohexa-2,4-diene-1-carboxylate. 2-Succinyl-5-enolpyruvyl-6-hydroxy-3-cyclohexene-1-carboxylate <=> (1R,6R)-6-Hydroxy-2-succinylcyclohexa-2,4-diene-1-carboxylate + Pyruvate (R08166, EC 4.2.99.20). Catalysed by 2-succinyl-6-hydroxy-2,4-cyclohexadiene-1-carboxylate synthase: PCC21_011430.
Step 4: (1R,6R)-6-Hydroxy-2-succinylcyclohexa-2,4-diene-1-carboxylate <=> 2-Succinylbenzoate. 2-Succinylbenzoate + H2O <=> (1R,6R)-6-Hydroxy-2-succinylcyclohexa-2,4-diene-1-carboxylate (R04031, EC 4.2.1.113). Catalysed by o-succinylbenzoate synthase: PCC21_011450, PCC21_022990.
Step 5: 2-Succinylbenzoate <=> 2-Succinylbenzoyl-CoA. ATP + 2-Succinylbenzoate + CoA <=> AMP + Diphosphate + 2-Succinylbenzoyl-CoA (R04030, EC 6.2.1.26). Catalysed by o-succinylbenzoate---CoA ligase: PCC21_011460.
Step 6: 2-Succinylbenzoyl-CoA <=> 1,4-Dihydroxy-2-naphthoyl-CoA. 2-Succinylbenzoyl-CoA <=> 1,4-Dihydroxy-2-naphthoyl-CoA + H2O (R07263, EC 4.1.3.36). Catalysed by naphthoate synthase: PCC21_011440.
Step 7: 1,4-Dihydroxy-2-naphthoyl-CoA <=> 1,4-Dihydroxy-2-naphthoate. 1,4-Dihydroxy-2-naphthoyl-CoA + H2O <=> 1,4-Dihydroxy-2-naphthoate + CoA (R07262, EC 3.1.2.28). Catalysed by 1,4-dihydroxy-2-naphthoyl-CoA hydrolase: PCC21_025610.
Step 8: 1,4-Dihydroxy-2-naphthoate + all-trans-Polyprenyl diphosphate <=> Demethylmenaquinol. all-trans-Polyprenyl diphosphate + 1,4-Dihydroxy-2-naphthoate <=> Demethylmenaquinol + Diphosphate + CO2 (R10757, EC 2.5.1.74). Catalysed by 1,4-dihydroxy-2-naphthoate polyprenyltransferase: PCC21_040470.
Step 9: Demethylmenaquinol <=> Menaquinol. Demethylmenaquinol + S-Adenosyl-L-methionine <=> Menaquinol + S-Adenosyl-L-homocysteine (R09736, EC 2.1.1.163). Catalysed by demethylmenaquinone methyltransferase / 2-methoxy-6-polyprenyl-1,4-benzoquinol methylase: PCC21_001820.

## Reaction sequence 18
Step 1: Chorismate <=> 4-Hydroxybenzoate. 4-Hydroxybenzoate + Pyruvate <=> Chorismate (R01302, EC 4.1.3.40). Catalysed by chorismate lyase: PCC21_005280.
Step 2: 4-Hydroxybenzoate + all-trans-Polyprenyl diphosphate <=> 4-Hydroxy-3-polyprenylbenzoate. all-trans-Polyprenyl diphosphate + 4-Hydroxybenzoate <=> 4-Hydroxy-3-polyprenylbenzoate + Diphosphate (R05000, EC 2.5.1.39). Catalysed by 4-hydroxybenzoate polyprenyltransferase: PCC21_005290.
Step 3: 4-Hydroxy-3-polyprenylbenzoate <=> 2-Polyprenylphenol. 2-Polyprenylphenol + CO2 <=> 4-Hydroxy-3-polyprenylbenzoate (R04985, EC 4.1.1.98). Catalysed by 4-hydroxy-3-polyprenylbenzoate decarboxylase: PCC21_001910; flavin prenyltransferase: PCC21_028610.
Step 4: 2-Polyprenylphenol <=> 2-Polyprenyl-6-hydroxyphenol. 2-Polyprenylphenol + NADPH + H+ + Oxygen <=> 2-Polyprenyl-6-hydroxyphenol + NADP+ + H2O (R08768, EC 1.14.13.240). Catalysed by 2-polyprenylphenol 6-hydroxylase: PCC21_004730.
Step 5: 2-Polyprenyl-6-hydroxyphenol <=> 2-Polyprenyl-6-methoxyphenol. 2-Polyprenyl-6-hydroxyphenol + S-Adenosyl-L-methionine <=> 2-Polyprenyl-6-methoxyphenol + S-Adenosyl-L-homocysteine (R08769, EC 2.1.1.222). Catalysed by 2-polyprenyl-6-hydroxyphenyl methylase / 3-demethylubiquinone-9 3-methyltransferase: PCC21_011350.
Step 6: 2-Polyprenyl-6-methoxyphenol <=> 2-Methoxy-6-all-trans-polyprenyl-1,4-benzoquinol. 2-Polyprenyl-6-methoxyphenol + Oxygen <=> 2-Methoxy-6-all-trans-polyprenyl-1,4-benzoquinol + H2O (R12658, EC 1.14.13.-). Catalysed by 2-octaprenyl-6-methoxyphenol hydroxylase: PCC21_004740.
Step 7: 2-Methoxy-6-all-trans-polyprenyl-1,4-benzoquinol <=> 5-Methoxy-2-methyl-3-(all-trans-polyprenyl)benzene-1,4-diol. S-Adenosyl-L-methionine + 2-Methoxy-6-all-trans-polyprenyl-1,4-benzoquinol <=> S-Adenosyl-L-homocysteine + 5-Methoxy-2-methyl-3-(all-trans-polyprenyl)benzene-1,4-diol (R09737, EC 2.1.1.201). Catalysed by demethylmenaquinone methyltransferase / 2-methoxy-6-polyprenyl-1,4-benzoquinol methylase: PCC21_001820.
Step 8: 5-Methoxy-2-methyl-3-(all-trans-polyprenyl)benzene-1,4-diol <=> 3-Demethylubiquinol. 5-Methoxy-2-methyl-3-(all-trans-polyprenyl)benzene-1,4-diol + Reduced acceptor + Oxygen <=> 3-Demethylubiquinol + Acceptor + H2O (R12067, EC 1.14.99.60). Catalysed by 3-demethoxyubiquinol 3-hydroxylase: PCC21_012220.
Step 9: 3-Demethylubiquinol <=> Ubiquinol. S-Adenosyl-L-methionine + 3-Demethylubiquinol <=> S-Adenosyl-L-homocysteine + Ubiquinol (R12657, EC 2.1.1.64). Catalysed by 2-polyprenyl-6-hydroxyphenyl methylase / 3-demethylubiquinone-9 3-methyltransferase: PCC21_011350.

## Reaction sequence 19
Step 1: D-Glyceraldehyde 3-phosphate + Pyruvate <=> 1-Deoxy-D-xylulose 5-phosphate. Pyruvate + D-Glyceraldehyde 3-phosphate <=> 1-Deoxy-D-xylulose 5-phosphate + CO2 (R05636, EC 2.2.1.7). Catalysed by 1-deoxy-D-xylulose-5-phosphate synthase: PCC21_010630.
Step 2: 1-Deoxy-D-xylulose 5-phosphate <=> 2-C-Methyl-D-erythritol 4-phosphate. 2-C-Methyl-D-erythritol 4-phosphate + NADP+ <=> 1-Deoxy-D-xylulose 5-phosphate + NADPH + H+ (R05688, EC 1.1.1.267). Catalysed by 1-deoxy-D-xylulose-5-phosphate reductoisomerase: PCC21_009780.
Step 3: 2-C-Methyl-D-erythritol 4-phosphate <=> 4-(Cytidine 5'-diphospho)-2-C-methyl-D-erythritol. 2-C-Methyl-D-erythritol 4-phosphate + CTP <=> 4-(Cytidine 5'-diphospho)-2-C-methyl-D-erythritol + Diphosphate (R05633, EC 2.7.7.60). Catalysed by 2-C-methyl-D-erythritol 4-phosphate cytidylyltransferase: PCC21_033540.
Step 4: 4-(Cytidine 5'-diphospho)-2-C-methyl-D-erythritol <=> 2-Phospho-4-(cytidine 5'-diphospho)-2-C-methyl-D-erythritol. 4-(Cytidine 5'-diphospho)-2-C-methyl-D-erythritol + ATP <=> 2-Phospho-4-(cytidine 5'-diphospho)-2-C-methyl-D-erythritol + ADP (R05634, EC 2.7.1.148). Catalysed by 4-diphosphocytidyl-2-C-methyl-D-erythritol kinase: PCC21_021590.
Step 5: 2-Phospho-4-(cytidine 5'-diphospho)-2-C-methyl-D-erythritol <=> 2-C-Methyl-D-erythritol 2,4-cyclodiphosphate. 2-Phospho-4-(cytidine 5'-diphospho)-2-C-methyl-D-erythritol <=> 2-C-Methyl-D-erythritol 2,4-cyclodiphosphate + CMP (R05637, EC 4.6.1.12). Catalysed by 2-C-methyl-D-erythritol 2,4-cyclodiphosphate synthase: PCC21_033530.
Step 6: 2-C-Methyl-D-erythritol 2,4-cyclodiphosphate <=> 1-Hydroxy-2-methyl-2-butenyl 4-diphosphate. 2-C-Methyl-D-erythritol 2,4-cyclodiphosphate + 2 Reduced ferredoxin <=> 1-Hydroxy-2-methyl-2-butenyl 4-diphosphate + H2O + 2 Oxidized ferredoxin (R08689, EC 1.17.7.1). Catalysed by (E)-4-hydroxy-3-methylbut-2-enyl-diphosphate synthase: PCC21_030510. Alternatively: 1-Hydroxy-2-methyl-2-butenyl 4-diphosphate + H2O + Oxidized flavodoxin <=> 2-C-Methyl-D-erythritol 2,4-cyclodiphosphate + Reduced flavodoxin (R10859, EC 1.17.7.3). Catalysed by (E)-4-hydroxy-3-methylbut-2-enyl-diphosphate synthase: PCC21_030510.
Step 7: 1-Hydroxy-2-methyl-2-butenyl 4-diphosphate <=> Isopentenyl diphosphate. 1-Hydroxy-2-methyl-2-butenyl 4-diphosphate + 2 Reduced ferredoxin + 2 H+ <=> Isopentenyl diphosphate + 2 Oxidized ferredoxin + H2O (R05884, EC 1.17.7.4). Catalysed by 4-hydroxy-3-methylbut-2-en-1-yl diphosphate reductase: PCC21_036460.
Step 8: Isopentenyl diphosphate <=> Dimethylallyl diphosphate (R01123, EC 5.3.3.2). Catalysed by isopentenyl-diphosphate Delta-isomerase: PCC21_015700.

## Reaction sequence 20 (genes listed for only part of it)
Step 1: Sulfur-carrier protein <=> Adenylyl-[sulfur-carrier protein]. Sulfur-carrier protein + ATP <=> Adenylyl-[sulfur-carrier protein] + Diphosphate (R07459, EC 2.7.7.73). Catalysed by sulfur carrier protein ThiS adenylyltransferase: PCC21_002200.
Step 2: Adenylyl-[sulfur-carrier protein] <=> Thiocarboxy-[sulfur-carrier protein]. [Enzyme]-S-sulfanylcysteine + Adenylyl-[sulfur-carrier protein] + Reduced acceptor <=> AMP + Thiocarboxy-[sulfur-carrier protein] + [Enzyme]-cysteine + Acceptor (R07461, EC 2.8.1.4). Catalysed by tRNA uracil 4-sulfurtransferase: PCC21_010660.
Step 3: New starting compound: L-Tyrosine <=> Iminoglycine. L-Tyrosine + S-Adenosyl-L-methionine + Reduced acceptor <=> Iminoglycine + 4-Cresol + 5'-Deoxyadenosine + L-Methionine + Acceptor (R10246, EC 4.1.99.19). Catalysed by 2-iminoacetate synthase: PCC21_002160.
Step 4: 1-Deoxy-D-xylulose 5-phosphate + Iminoglycine + Thiocarboxy-[sulfur-carrier protein] <=> 2-[(2R,5Z)-2-Carboxy-4-methylthiazol-5(2H)-ylidene]ethyl phosphate. 1-Deoxy-D-xylulose 5-phosphate + Iminoglycine + Thiocarboxy-[sulfur-carrier protein] <=> 2-[(2R,5Z)-2-Carboxy-4-methylthiazol-5(2H)-ylidene]ethyl phosphate + Sulfur-carrier protein + 2 H2O (R10247, EC 2.8.1.10). Catalysed by thiazole synthase: PCC21_002180.
Step 5: 2-[(2R,5Z)-2-Carboxy-4-methylthiazol-5(2H)-ylidene]ethyl phosphate <=> 2-(2-Carboxy-4-methylthiazol-5-yl)ethyl phosphate. Reaction R09977. No gene is listed for this step.
Step 6: New starting compound: Aminoimidazole ribotide <=> 4-Amino-2-methyl-5-(phosphooxymethyl)pyrimidine. Aminoimidazole ribotide + S-Adenosyl-L-methionine <=> 4-Amino-2-methyl-5-(phosphooxymethyl)pyrimidine + 5'-Deoxyadenosine + L-Methionine + Formate + CO (R03472, EC 4.1.99.17). Catalysed by phosphomethylpyrimidine synthase: PCC21_002220.
Step 7: 4-Amino-2-methyl-5-(phosphooxymethyl)pyrimidine <=> 4-Amino-5-hydroxymethyl-2-methylpyrimidine diphosphate. ATP + 4-Amino-2-methyl-5-(phosphooxymethyl)pyrimidine <=> ADP + 4-Amino-5-hydroxymethyl-2-methylpyrimidine diphosphate (R04509, EC 2.7.4.7). Catalysed by hydroxymethylpyrimidine/phosphomethylpyrimidine kinase: PCC21_030170.
Step 8: 4-Amino-5-hydroxymethyl-2-methylpyrimidine diphosphate + 2-(2-Carboxy-4-methylthiazol-5-yl)ethyl phosphate <=> Thiamin monophosphate. 4-Amino-5-hydroxymethyl-2-methylpyrimidine diphosphate + 2-(2-Carboxy-4-methylthiazol-5-yl)ethyl phosphate <=> Thiamin monophosphate + Diphosphate + CO2 (R10712, EC 2.5.1.3). Catalysed by thiamine-phosphate pyrophosphorylase: PCC21_002210.
Step 9: Thiamin monophosphate <=> Thiamin diphosphate. ATP + Thiamin monophosphate <=> ADP + Thiamin diphosphate (R00617, EC 2.7.4.16). Catalysed by thiamine-monophosphate kinase: PCC21_010610.

## Reaction sequence 21
Step 1: ADP <=> dADP. dADP + Thioredoxin disulfide + H2O <=> Thioredoxin + ADP (R02017, EC 1.17.4.1). Catalysed by ribonucleoside-diphosphate reductase alpha chain: PCC21_011340, PCC21_031690; ribonucleoside-diphosphate reductase beta chain: PCC21_011330, PCC21_031700.
Step 2: dADP <=> dATP. ATP + dADP <=> ADP + dATP (R01137, EC 2.7.4.6). Catalysed by nucleoside-diphosphate kinase: PCC21_030550.
Step 3: New starting compound: GDP <=> dGDP. dGDP + Thioredoxin disulfide + H2O <=> GDP + Thioredoxin (R02019, EC 1.17.4.1). Catalysed by ribonucleoside-diphosphate reductase alpha chain: PCC21_011340, PCC21_031690; ribonucleoside-diphosphate reductase beta chain: PCC21_011330, PCC21_031700.
Step 4: dGDP <=> dGTP. ATP + dGDP <=> ADP + dGTP (R01857, EC 2.7.4.6). Catalysed by nucleoside-diphosphate kinase: PCC21_030550.
Step 5: New starting compound: CDP <=> dCDP. dCDP + Thioredoxin disulfide + H2O <=> Thioredoxin + CDP (R02024, EC 1.17.4.1). Catalysed by ribonucleoside-diphosphate reductase alpha chain: PCC21_011340, PCC21_031690; ribonucleoside-diphosphate reductase beta chain: PCC21_011330, PCC21_031700.
Step 6: dCDP <=> dCTP. ATP + dCDP <=> ADP + dCTP (R02326, EC 2.7.4.6). Catalysed by nucleoside-diphosphate kinase: PCC21_030550.
Step 7: New starting compound: UDP <=> dUDP. dUDP + Thioredoxin disulfide + H2O <=> Thioredoxin + UDP (R02018, EC 1.17.4.1). Catalysed by ribonucleoside-diphosphate reductase alpha chain: PCC21_011340, PCC21_031690; ribonucleoside-diphosphate reductase beta chain: PCC21_011330, PCC21_031700.
Step 8: dUDP <=> dUTP. ATP + dUDP <=> ADP + dUTP (R02331, EC 2.7.4.6). Catalysed by nucleoside-diphosphate kinase: PCC21_030550.

## Reaction sequence 22
Step 1: Oxaloacetate <=> Phosphoenolpyruvate. ATP + Oxaloacetate <=> ADP + Phosphoenolpyruvate + CO2 (R00341, EC 4.1.1.49). Catalysed by phosphoenolpyruvate carboxykinase (ATP): PCC21_038880.
Step 2: Phosphoenolpyruvate <=> 2-Phospho-D-glycerate. Reaction R00658 (PCC21_033900), as in step 9 of reaction sequence 12.
Step 3: 2-Phospho-D-glycerate <=> 3-Phospho-D-glycerate. Reaction R01518 (PCC21_012910, PCC21_036700), as in step 8 of reaction sequence 12.
Step 4: 3-Phospho-D-glycerate <=> 3-Phospho-D-glyceroyl phosphate. Reaction R01512 (PCC21_036870), as in step 7 of reaction sequence 12.
Step 5: 3-Phospho-D-glyceroyl phosphate <=> D-Glyceraldehyde 3-phosphate. Reaction R01061 (PCC21_020260), as in step 6 of reaction sequence 12.
Step 6: D-Glyceraldehyde 3-phosphate <=> Glycerone phosphate. Reaction R01015 (PCC21_007720, PCC21_040560), as in step 5 of reaction sequence 12.
Step 7: Glycerone phosphate + D-Glyceraldehyde 3-phosphate <=> D-Fructose 1,6-bisphosphate. Reaction R01068 (PCC21_003370, PCC21_003380, PCC21_036860), as in step 4 of reaction sequence 12.
Step 8: D-Fructose 1,6-bisphosphate <=> D-Fructose 6-phosphate. D-Fructose 1,6-bisphosphate + H2O <=> D-Fructose 6-phosphate + Orthophosphate (R00762, EC 3.1.3.11). Catalysed by fructose-1,6-bisphosphatase II: PCC21_040520; fructose-1,6-bisphosphatase I: PCC21_037010.

## Reaction sequence 23
Step 1: L-Glutamyl-tRNA(Glu) <=> (S)-4-Amino-5-oxopentanoate. Reaction R04109 (PCC21_021570), as in step 2 of reaction sequence 9.
Step 2: (S)-4-Amino-5-oxopentanoate <=> 5-Aminolevulinate. Reaction R02272 (PCC21_031380), as in step 3 of reaction sequence 9.
Step 3: 5-Aminolevulinate <=> Porphobilinogen. Reaction R00036 (PCC21_001890), as in step 4 of reaction sequence 9.
Step 4: Porphobilinogen <=> Hydroxymethylbilane. Reaction R00084 (PCC21_039660), as in step 5 of reaction sequence 9.
Step 5: Hydroxymethylbilane <=> Uroporphyrinogen III. Reaction R03165 (PCC21_039670), as in step 6 of reaction sequence 9.
Step 6: Uroporphyrinogen III <=> Precorrin 2. 2 S-Adenosyl-L-methionine + Uroporphyrinogen III <=> 2 S-Adenosyl-L-homocysteine + Precorrin 2 (R03194, EC 2.1.1.107). Catalysed by uroporphyrin-III C-methyltransferase / precorrin-2 dehydrogenase / sirohydrochlorin ferrochelatase: PCC21_033630, PCC21_038640; uroporphyrin-III C-methyltransferase: PCC21_027960; uroporphyrin-III C-methyltransferase: PCC21_039680.
Step 7: Precorrin 2 <=> Sirohydrochlorin. Precorrin 2 + NAD+ <=> Sirohydrochlorin + NADH + H+ (R03947, EC 1.3.1.76). Catalysed by uroporphyrin-III C-methyltransferase / precorrin-2 dehydrogenase / sirohydrochlorin ferrochelatase: PCC21_033630, PCC21_038640.
Step 8: Sirohydrochlorin <=> Siroheme. Siroheme + 2 H+ <=> Fe2+ + Sirohydrochlorin (R02864, EC 4.99.1.4). Catalysed by uroporphyrin-III C-methyltransferase / precorrin-2 dehydrogenase / sirohydrochlorin ferrochelatase: PCC21_033630, PCC21_038640.

## Reaction sequence 24
Step 1: Chorismate <=> 4-Hydroxybenzoate. Reaction R01302 (PCC21_005280), as in step 1 of reaction sequence 18.
Step 2: 4-Hydroxybenzoate + all-trans-Polyprenyl diphosphate <=> 4-Hydroxy-3-polyprenylbenzoate. Reaction R05000 (PCC21_005290), as in step 2 of reaction sequence 18.
Step 3: 4-Hydroxy-3-polyprenylbenzoate <=> 2-Polyprenylphenol. Reaction R04985 (PCC21_001910, PCC21_028610), as in step 3 of reaction sequence 18.
Step 4: 2-Polyprenylphenol <=> 2-Polyprenyl-6-hydroxyphenol. 2-Polyprenylphenol + Prephenate + Acceptor <=> 2-Polyprenyl-6-hydroxyphenol + Phenylpyruvate + CO2 + Reduced acceptor (R13439, EC 1.97.1.15). Catalysed by 2-(all-trans-polyprenyl)phenol 6-hydroxylase (prephenate) UbiU: PCC21_006220; 2-(all-trans-polyprenyl)phenol 6-hydroxylase (prephenate) UbiV: PCC21_006210.
Step 5: 2-Polyprenyl-6-hydroxyphenol <=> 2-Polyprenyl-6-methoxyphenol. Reaction R08769 (PCC21_011350), as in step 5 of reaction sequence 18.
Step 6: 2-Polyprenyl-6-methoxyphenol <=> 2-Methoxy-6-all-trans-polyprenyl-1,4-benzoquinol. 2-Polyprenyl-6-methoxyphenol + Prephenate + Acceptor <=> 2-Methoxy-6-all-trans-polyprenyl-1,4-benzoquinol + Phenylpyruvate + CO2 + Reduced acceptor (R13440, EC 1.97.1.15). Catalysed by 2-(all-trans-polyprenyl)phenol 6-hydroxylase (prephenate) UbiU: PCC21_006220; 2-(all-trans-polyprenyl)phenol 6-hydroxylase (prephenate) UbiV: PCC21_006210.
Step 7: 2-Methoxy-6-all-trans-polyprenyl-1,4-benzoquinol <=> 5-Methoxy-2-methyl-3-(all-trans-polyprenyl)benzene-1,4-diol. Reaction R09737 (PCC21_001820), as in step 7 of reaction sequence 18.
Step 8: 5-Methoxy-2-methyl-3-(all-trans-polyprenyl)benzene-1,4-diol <=> 3-Demethylubiquinol. 5-Methoxy-2-methyl-3-(all-trans-polyprenyl)benzene-1,4-diol + Prephenate + Acceptor <=> 3-Demethylubiquinol + Phenylpyruvate + CO2 + Reduced acceptor (R13441, EC 1.97.1.15). Catalysed by 2-(all-trans-polyprenyl)phenol 6-hydroxylase (prephenate) UbiU: PCC21_006220; 2-(all-trans-polyprenyl)phenol 6-hydroxylase (prephenate) UbiV: PCC21_006210.
Step 9: 3-Demethylubiquinol <=> Ubiquinol. Reaction R12657 (PCC21_011350), as in step 9 of reaction sequence 18.

## Reaction sequence 25
Step 1: GTP <=> Formamidopyrimidine nucleoside triphosphate. Reaction R00428 (PCC21_016760), as in step 1 of reaction sequence 3.
Step 2: Formamidopyrimidine nucleoside triphosphate <=> 2,5-Diaminopyrimidine nucleoside triphosphate. Reaction R05046 (PCC21_016760), as in step 2 of reaction sequence 3.
Step 3: 2,5-Diaminopyrimidine nucleoside triphosphate <=> 2,5-Diamino-6-(5'-triphosphoryl-3',4'-trihydroxy-2'-oxopentyl)-amino-4-oxopyrimidine. Reaction R05048 (PCC21_016760), as in step 3 of reaction sequence 3.
Step 4: 2,5-Diamino-6-(5'-triphosphoryl-3',4'-trihydroxy-2'-oxopentyl)-amino-4-oxopyrimidine <=> 7,8-Dihydroneopterin 3'-triphosphate. Reaction R04639 (PCC21_016760), as in step 4 of reaction sequence 3.
Step 5: 7,8-Dihydroneopterin 3'-triphosphate <=> 6-Carboxy-5,6,7,8-tetrahydropterin. 7,8-Dihydroneopterin 3'-triphosphate + H2O <=> 6-Carboxy-5,6,7,8-tetrahydropterin + Acetaldehyde + Triphosphate (R09959, EC 4.1.2.50). Catalysed by 6-pyruvoyltetrahydropterin/6-carboxytetrahydropterin synthase: PCC21_033780.
Step 6: 6-Carboxy-5,6,7,8-tetrahydropterin <=> 7-Carboxy-7-carbaguanine. 6-Carboxy-5,6,7,8-tetrahydropterin <=> 7-Carboxy-7-carbaguanine + Ammonia (R10002, EC 4.3.99.3). Catalysed by 7-carboxy-7-deazaguanine synthase: PCC21_033790.
Step 7: 7-Carboxy-7-carbaguanine <=> 7-Cyano-7-carbaguanine. 2 ATP + Ammonia + 7-Carboxy-7-carbaguanine <=> 2 AMP + 2 Diphosphate + 7-Cyano-7-carbaguanine (R09978, EC 6.3.4.20). Catalysed by 7-cyano-7-deazaguanine synthase: PCC21_010870.
Step 8: 7-Cyano-7-carbaguanine <=> 7-Aminomethyl-7-carbaguanine. 7-Aminomethyl-7-carbaguanine + 2 NADP+ <=> 7-Cyano-7-carbaguanine + 2 NADPH + 2 H+ (R07605, EC 1.7.1.13). Catalysed by 7-cyano-7-deazaguanine reductase: PCC21_009620.

## Reaction sequence 26
Step 1: Phosphoenolpyruvate + D-Erythrose 4-phosphate <=> 2-Dehydro-3-deoxy-D-arabino-heptonate 7-phosphate. Phosphoenolpyruvate + D-Erythrose 4-phosphate + H2O <=> 2-Dehydro-3-deoxy-D-arabino-heptonate 7-phosphate + Orthophosphate (R01826, EC 2.5.1.54). Catalysed by 3-deoxy-7-phosphoheptulonate synthase: PCC21_012900, PCC21_025670, PCC21_031840.
Step 2: 2-Dehydro-3-deoxy-D-arabino-heptonate 7-phosphate <=> 3-Dehydroquinate. 2-Dehydro-3-deoxy-D-arabino-heptonate 7-phosphate <=> 3-Dehydroquinate + Orthophosphate (R03083, EC 4.2.3.4). Catalysed by 3-dehydroquinate synthase: PCC21_038750.
Step 3: 3-Dehydroquinate <=> 3-Dehydroshikimate. 3-Dehydroquinate <=> 3-Dehydroshikimate + H2O (R03084, EC 4.2.1.10). Catalysed by 3-dehydroquinate dehydratase II: PCC21_002570.
Step 4: 3-Dehydroshikimate <=> Shikimate. Shikimate + NADP+ <=> 3-Dehydroshikimate + NADPH + H+ (R02413, EC 1.1.1.25). Catalysed by shikimate dehydrogenase: PCC21_037730.
Step 5: Shikimate <=> Shikimate 3-phosphate. ATP + Shikimate <=> ADP + Shikimate 3-phosphate (R02412, EC 2.7.1.71). Catalysed by shikimate kinase: PCC21_010310, PCC21_038760.
Step 6: Shikimate 3-phosphate <=> 5-O-(1-Carboxyvinyl)-3-phosphoshikimate. Phosphoenolpyruvate + Shikimate 3-phosphate <=> Orthophosphate + 5-O-(1-Carboxyvinyl)-3-phosphoshikimate (R03460, EC 2.5.1.19). Catalysed by 3-phosphoshikimate 1-carboxyvinyltransferase: PCC21_017400.
Step 7: 5-O-(1-Carboxyvinyl)-3-phosphoshikimate <=> Chorismate. 5-O-(1-Carboxyvinyl)-3-phosphoshikimate <=> Chorismate + Orthophosphate (R01714, EC 4.2.3.5). Catalysed by chorismate synthase: PCC21_028810.

## Reaction sequence 27
Step 1: D-Erythrose 4-phosphate <=> 4-Phospho-D-erythronate. D-Erythrose 4-phosphate + NAD+ + H2O <=> 4-Phospho-D-erythronate + NADH + H+ (R01825, EC 1.2.1.72). Catalysed by D-erythrose 4-phosphate dehydrogenase: PCC21_036880.
Step 2: 4-Phospho-D-erythronate <=> 2-Oxo-3-hydroxy-4-phosphobutanoate. 4-Phospho-D-erythronate + NAD+ <=> 2-Oxo-3-hydroxy-4-phosphobutanoate + NADH + H+ (R04210, EC 1.1.1.290). Catalysed by erythronate-4-phosphate dehydrogenase: PCC21_028720.
Step 3: 2-Oxo-3-hydroxy-4-phosphobutanoate <=> O-Phospho-4-hydroxy-L-threonine. O-Phospho-4-hydroxy-L-threonine + 2-Oxoglutarate <=> 2-Oxo-3-hydroxy-4-phosphobutanoate + L-Glutamate (R05085, EC 2.6.1.52). Catalysed by phosphoserine aminotransferase: PCC21_017390.
Step 4: O-Phospho-4-hydroxy-L-threonine <=> 2-Amino-3-oxo-4-phosphonooxybutyrate. O-Phospho-4-hydroxy-L-threonine + NAD+ <=> 2-Amino-3-oxo-4-phosphonooxybutyrate + NADH + H+ (R05681, EC 1.1.1.262). Catalysed by 4-hydroxythreonine-4-phosphate dehydrogenase: PCC21_036320.
Step 5: 2-Amino-3-oxo-4-phosphonooxybutyrate <=> 3-Amino-2-oxopropyl phosphate. 2-Amino-3-oxo-4-phosphonooxybutyrate <=> 3-Amino-2-oxopropyl phosphate + CO2 (R07406, EC 1.1.1.262). Catalysed by 4-hydroxythreonine-4-phosphate dehydrogenase: PCC21_036320.
Step 6: 3-Amino-2-oxopropyl phosphate <=> Pyridoxine phosphate. 3-Amino-2-oxopropyl phosphate + 1-Deoxy-D-xylulose 5-phosphate <=> Pyridoxine phosphate + Orthophosphate + 2 H2O (R05838, EC 2.6.99.2). Catalysed by pyridoxine 5-phosphate synthase: PCC21_031060.
Step 7: Pyridoxine phosphate <=> Pyridoxal phosphate. Pyridoxine phosphate + Oxygen <=> Hydrogen peroxide + Pyridoxal phosphate (R00278, EC 1.4.3.5). Catalysed by pyridoxamine 5'-phosphate oxidase: PCC21_024850.

## Reaction sequence 28
Step 1: D-Fructose 6-phosphate <=> D-Glucosamine 6-phosphate. L-Glutamine + D-Fructose 6-phosphate <=> L-Glutamate + D-Glucosamine 6-phosphate (R00768, EC 2.6.1.16). Catalysed by glutamine---fructose-6-phosphate transaminase (isomerizing): PCC21_042350.
Step 2: D-Glucosamine 6-phosphate <=> alpha-D-Glucosamine 1-phosphate. alpha-D-Glucosamine 1-phosphate <=> D-Glucosamine 6-phosphate (R02060, EC 5.4.2.10). Catalysed by phosphoglucosamine mutase: PCC21_005940.
Step 3: alpha-D-Glucosamine 1-phosphate <=> N-Acetyl-alpha-D-glucosamine 1-phosphate. Acetyl-CoA + alpha-D-Glucosamine 1-phosphate <=> CoA + N-Acetyl-alpha-D-glucosamine 1-phosphate (R05332, EC 2.3.1.157). Catalysed by bifunctional UDP-N-acetylglucosamine pyrophosphorylase / glucosamine-1-phosphate N-acetyltransferase: PCC21_042360.
Step 4: N-Acetyl-alpha-D-glucosamine 1-phosphate <=> UDP-N-acetyl-alpha-D-glucosamine. UTP + N-Acetyl-alpha-D-glucosamine 1-phosphate <=> Diphosphate + UDP-N-acetyl-alpha-D-glucosamine (R00416, EC 2.7.7.23). Catalysed by bifunctional UDP-N-acetylglucosamine pyrophosphorylase / glucosamine-1-phosphate N-acetyltransferase: PCC21_042360.
Step 5: UDP-N-acetyl-alpha-D-glucosamine <=> UDP-N-acetyl-3-(1-carboxyvinyl)-D-glucosamine. Phosphoenolpyruvate + UDP-N-acetyl-alpha-D-glucosamine <=> UDP-N-acetyl-3-(1-carboxyvinyl)-D-glucosamine + Orthophosphate (R00660, EC 2.5.1.7). Catalysed by UDP-N-acetylglucosamine 1-carboxyvinyltransferase: PCC21_002950.
Step 6: UDP-N-acetyl-3-(1-carboxyvinyl)-D-glucosamine <=> UDP-N-acetylmuramate. UDP-N-acetylmuramate + NAD+ <=> UDP-N-acetyl-3-(1-carboxyvinyl)-D-glucosamine + NADH + H+ (R03191, EC 1.3.1.98). Catalysed by UDP-N-acetylmuramate dehydrogenase: PCC21_002000. Alternatively: UDP-N-acetylmuramate + NADP+ <=> UDP-N-acetyl-3-(1-carboxyvinyl)-D-glucosamine + NADPH + H+ (R03192, EC 1.3.1.98). Catalysed by UDP-N-acetylmuramate dehydrogenase: PCC21_002000.

## Reaction sequence 29
Step 1: Chorismate <=> Anthranilate. Chorismate + Ammonia <=> Anthranilate + Pyruvate + H2O (R00985, EC 4.1.3.27). Catalysed by anthranilate synthase component I: PCC21_020650; anthranilate synthase component II: PCC21_020640. Alternatively: Chorismate + L-Glutamine <=> Anthranilate + Pyruvate + L-Glutamate (R00986, EC 4.1.3.27). Catalysed by anthranilate synthase component I: PCC21_020650; anthranilate synthase component II: PCC21_020640.
Step 2: Anthranilate <=> N-(5-Phospho-D-ribosyl)anthranilate. N-(5-Phospho-D-ribosyl)anthranilate + Diphosphate <=> Anthranilate + 5-Phospho-alpha-D-ribose 1-diphosphate (R01073, EC 2.4.2.18). Catalysed by anthranilate phosphoribosyltransferase: PCC21_020630.
Step 3: N-(5-Phospho-D-ribosyl)anthranilate <=> 1-(2-Carboxyphenylamino)-1-deoxy-D-ribulose 5-phosphate (R03509, EC 5.3.1.24). Catalysed by indole-3-glycerol phosphate synthase / phosphoribosylanthranilate isomerase: PCC21_020620.
Step 4: 1-(2-Carboxyphenylamino)-1-deoxy-D-ribulose 5-phosphate <=> Indoleglycerol phosphate. 1-(2-Carboxyphenylamino)-1-deoxy-D-ribulose 5-phosphate <=> Indoleglycerol phosphate + CO2 + H2O (R03508, EC 4.1.1.48). Catalysed by indole-3-glycerol phosphate synthase / phosphoribosylanthranilate isomerase: PCC21_020620.
Step 5: Indoleglycerol phosphate <=> L-Tryptophan. L-Serine + Indoleglycerol phosphate <=> L-Tryptophan + D-Glyceraldehyde 3-phosphate + H2O (R02722, EC 4.2.1.20). Catalysed by tryptophan synthase alpha chain: PCC21_020600; tryptophan synthase beta chain: PCC21_020610.

## Reaction sequence 30
Step 1: L-Glutamine <=> Carbamoyl phosphate. 2 ATP + L-Glutamine + HCO3- + H2O <=> 2 ADP + Orthophosphate + L-Glutamate + Carbamoyl phosphate (R00575, EC 6.3.5.5). Catalysed by carbamoyl-phosphate synthase large subunit: PCC21_036430; carbamoyl-phosphate synthase small subunit: PCC21_036440.
Step 2: Carbamoyl phosphate <=> N-Carbamoyl-L-aspartate. Carbamoyl phosphate + L-Aspartate <=> Orthophosphate + N-Carbamoyl-L-aspartate (R01397, EC 2.1.3.2). Catalysed by aspartate carbamoyltransferase catalytic subunit: PCC21_003900; aspartate carbamoyltransferase regulatory subunit: PCC21_003890.
Step 3: N-Carbamoyl-L-aspartate <=> (S)-Dihydroorotate. (S)-Dihydroorotate + H2O <=> N-Carbamoyl-L-aspartate (R01993, EC 3.5.2.3). Catalysed by dihydroorotase: PCC21_026220.
Step 4: (S)-Dihydroorotate <=> Orotate. (S)-Dihydroorotate + Quinone <=> Orotate + Hydroquinone (R01868, EC 1.3.5.2). Catalysed by dihydroorotate dehydrogenase: PCC21_017950.

The pathway described above: Metabolic pathways - Pectobacterium carotovorum subsp. carotovorum PCC21
KEGG pathway pcc01100
